Glycolysis / Gluconeogenesis in an organism or community that the file does not name
Subsystem of SRR9205715.asm1 (Gibbons-Lab/2021_microbiome_course_data), a genome-scale metabolic model of an organism or community that the file does not name. It holds 29 reactions and 47 genes.
The model file names no subsystems; reactions are grouped by the subsystem or pathway that their identifiers have in BiGG, VMH, KEGG or MetaCyc, so a group may be only a fragment of its pathway.

1. Alcohol dehydrogenase (ethanol, NADP) (ALCD2y), EC 1.1.1.1, 1.1.1.184, 1.1.1.2, 1.1.1.21, 1.1.1.71
   Ethanol + Nicotinamide adenine dinucleotide phosphate <=> Acetaldehyde + H+ + Nicotinamide adenine dinucleotide phosphate - reduced  (cytosol)
   Genes: k141_67_20

2. Enolase (ENO), EC 4.2.1.11
   D-Glycerate 2-phosphate <=> H2O + Phosphoenolpyruvate  (cytosol)
   Genes: k141_74_107

3. Pyruvate kinase (PYK), EC 2.7.1.40
   ADP + H+ + Phosphoenolpyruvate => ATP + Pyruvate  (cytosol)
   Genes: k141_123_205 or k141_155_10

4. L-lactate dehydrogenase (LDH_L), EC 1.1.1.27
   L-Lactate + Nicotinamide adenine dinucleotide <=> H+ + Nicotinamide adenine dinucleotide - reduced + Pyruvate  (cytosol)
   Genes: k141_102_239

5. Pyruvate dehydrogenase (PDH), EC 1.2.1.51, 1.2.4.1, 1.8.1.4, 2.3.1.12
   Coenzyme A + Nicotinamide adenine dinucleotide + Pyruvate => Acetyl-CoA + CO2 + Nicotinamide adenine dinucleotide - reduced  (cytosol)
   Genes: k141_131_202 or k141_58_30 or (k141_131_202 and k141_58_29) or (k141_131_202 and k141_58_30) or (k141_126_3 and k141_58_29 and k141_58_30) or (k141_131_202 and k141_58_29 and k141_58_30) or (k141_58_29 and k141_58_30 and k141_58_32)

6. Pyruvate-ferredoxin oxidoreductase (POR_syn), EC 1.2.7.1, 1.2.7.11
   Coenzyme A + 2 Oxidized ferredoxin + Pyruvate => Acetyl-CoA + CO2 + 2 Reduced ferredoxin + H+  (cytosol)
   Genes: k141_61_3 or (k141_58_16 and k141_58_18 and k141_58_19 and k141_61_3)

7. Glucose-1-phosphatase (G1PP), EC 3.1.3.10
   D-Glucose 1-phosphate + H2O => D-Glucose + Phosphate  (cytosol)
   Genes: k141_132_58 or k141_155_2

8. Aldose 1-epimerase (glucose) (GALM1)
   D-Glucose (glc__bD_c) <=> D-Glucose (glc__D_c)  (cytosol)
   Genes: k141_14_74

9. GalMr_2
   Alpha D-glucose <=> D-Glucose  (cytosol)
   Genes: k141_149_3

10. Hexokinase (D-glucose:ATP) (HEX1), EC 2.7.1.1, 2.7.1.2
   ATP + D-Glucose => ADP + D-Glucose 6-phosphate + H+  (cytosol)
   Genes: k141_114_116 or k141_131_60 or k141_74_28

11. Glucose-6-phosphate phosphatase (G6PP), EC 3.1.3.58, 3.1.3.9
   D-Glucose 6-phosphate + H2O => D-Glucose + Phosphate  (cytosol)
   Genes: k141_23_36

12. Glucose-6-phosphate isomerase (PGI), EC 5.3.1.9
   D-Glucose 6-phosphate <=> D-Fructose 6-phosphate  (cytosol)
   Genes: k141_134_282

13. Fructose 6-phosphate aldolase (F6PA), EC 4.1.2
   D-Fructose 6-phosphate <=> Dihydroxyacetone + Glyceraldehyde 3-phosphate  (cytosol)
   Genes: k141_151_92

14. Fructose-bisphosphate aldolase (FBA), EC 4.1.2.13
   D-Fructose 1,6-bisphosphate <=> Dihydroxyacetone phosphate + Glyceraldehyde 3-phosphate  (cytosol)
   Genes: k141_134_58 or k141_151_38

15. Triose-phosphate isomerase (TPI), EC 5.3.1.1
   Dihydroxyacetone phosphate <=> Glyceraldehyde 3-phosphate  (cytosol)
   Genes: k141_102_217 or k141_151_60

16. Glyceraldehyde-3-phosphate dehydrogenase (GAPD), EC 1.2.1.12, 1.2.1.59
   Glyceraldehyde 3-phosphate + Nicotinamide adenine dinucleotide + Phosphate <=> 3-Phospho-D-glyceroyl phosphate + H+ + Nicotinamide adenine dinucleotide - reduced  (cytosol)
   Genes: k141_47_28

17. Phosphoglycerate kinase (PGK), EC 2.7.2.3
   3-Phospho-D-glycerate + ATP <=> 3-Phospho-D-glyceroyl phosphate + ADP  (cytosol)
   Genes: k141_151_60

18. Glucose 6 phosphate isomerase (G6PI3), EC 5.3.1.9
   Beta D glucose 6 phosphate <=> D-Fructose 6-phosphate  (cytosol)
   Genes: k141_134_282

19. Phosphofructokinase (PFK), EC 2.7.1.11
   ATP + D-Fructose 6-phosphate => ADP + D-Fructose 1,6-bisphosphate + H+  (cytosol)
   Genes: k141_134_54 or k141_140_47 or k141_155_8 or k141_58_34 or (k141_134_54 and k141_140_47)

20. Fructose-bisphosphatase (FBP), EC 3.1.3.11
   D-Fructose 1,6-bisphosphate + H2O => D-Fructose 6-phosphate + Phosphate  (cytosol)
   Genes: k141_123_300 or k141_148_355 or k141_155_2

21. Glucose-6-phosphateisomerase,glycosome (PGI1c)
   Alpha-D-glucose 6 phosphate <=> D-Fructose 6-phosphate  (cytosol)
   Genes: k141_134_282

22. Glycine-cleavage complex (GCCc), EC 1.8.1.4
   Dihydrolipolprotein H2S2X + Nicotinamide adenine dinucleotide => H+ + Lipoylprotein S2X + Nicotinamide adenine dinucleotide - reduced  (cytosol)
   Genes: k141_126_3 or k141_131_202 or (k141_131_202 and k141_131_80 and k141_148_274)

23. Glucose-1-phosphate adenylyltransferase (GLGC), EC 2.7.7.27
   ATP + D-Glucose 1-phosphate + H+ => ADPglucose + Diphosphate  (cytosol)
   Genes: k141_140_168 or k141_14_39 or k141_151_95

24. Glucokinase/hexokinase (glc-A) (GLUKA_1)
   ATP + Alpha D-glucose => ADP + Alpha-D-glucose 6 phosphate + H+  (cytosol)
   Genes: k141_74_28

25. Phosphoglucomutase (PGCM), EC 5.4.2.2, 5.4.2.5
   D-Glucose 1-phosphate <=> Alpha-D-glucose 6 phosphate  (cytosol)
   Genes: k141_60_28

26. Phosphoenolpyruvate carboxykinase (GTP) (PEPCK_re), EC 4.1.1.32
   GTP + Oxaloacetate => CO2 + GDP + Phosphoenolpyruvate  (cytosol)
   Genes: k141_123_325

27. Phosphoglycerate mutase (PGM), EC 5.4.2.1, 5.4.2.11, 5.4.2.12
   D-Glycerate 2-phosphate <=> 3-Phospho-D-glycerate  (cytosol)
   Genes: k141_134_57 or k141_134_7 or k141_151_90 or k141_155_80

28. 1,4-alpha-glucan branching enzyme (glycogen -> bglycogen) (GLBRAN2), EC 2.4.1.18
   Glycogen C6H10O5 => Branching glycogen  (cytosol)
   Genes: k141_45_170

29. Glycogen debranching enzyme (bglycogen -> glycogen) (GLDBRAN2), EC 2.4.1.18
   Branching glycogen => Glycogen C6H10O5  (cytosol)